One subsystem of KBase model GCF_000007765.2, a genome-scale metabolic model of Coxiella burnetii RSA 493: 18 reactions and 9 genes.
The model file names no subsystems; reactions are grouped by the subsystem or pathway that their identifiers have in BiGG, VMH, KEGG or MetaCyc, so a group may be only a fragment of its pathway.

- H2O + Phosphoenolpyruvate + D-Arabinose5-phosphate -> Phosphate + 3-Deoxy-D-manno-octulosonate8-phosphate in the cytosol. phosphoenolpyruvate:D-arabinose-5-phosphate C-(1-carboxyvinyl)transferase (phosphate-hydrolysing, 2-carboxy-2-oxoethyl-forming) (EC 2.5.1.55, 4.1.2.16), encoded by kdsA.
- H2O + 3-Deoxy-D-manno-octulosonate8-phosphate -> Phosphate + KDO in the cytosol. 3-Deoxy-D-manno-octulosonate-8-phosphate 8-phosphohydrolase (EC 3.1.3.45), encoded by CBU_0749.
- CTP + KDO -> PPi + H+ + CMP-KDO in the cytosol. CTP:3-deoxy-D-manno-octulosonate cytidylyltransferase (EC 2.7.7.38), encoded by kdsB.
- CMP-KDO + Lipid IV(A) -> CMP + H+ + KDO-lipid IV(A) in the cytosol. CMP-3-deoxy-D-manno-oct-2-ulosonate:lipid IVA 3-deoxy-D-manno-oct-2-ulosonate transferase (EC 2.4.99.12), no gene assigned.
- CMP-KDO + KDO-lipid IV(A) -> CMP + H+ + kdo2-lipid iva in the cytosol. CMP-3-deoxy-D-manno-oct-2-ulosonate:(KDO)-lipid IVA 3-deoxy-D-manno-oct-2-ulosonate transferase (EC 2.4.99.13), no gene assigned.
- kdo2-lipid iva + Dodecanoyl-ACP -> Lauroyl-KDO2-lipid IV(A) + ACP in the cytosol. Endotoxin Synthesis (lauroyl transferase) (EC 2.3.1.-, 2.3.1.241), no gene assigned.
- Lauroyl-KDO2-lipid IV(A) + Myristoyl-ACP -> kdo2-lipid a + ACP in the cytosol. Endotoxin Synthesis (myristoyl transferase) (EC 2.3.1.-), no gene assigned.
- UDP-N-acetylglucosamine + H+ + HMA -> UDP-3-O-(beta-hydroxymyristoyl)-N-acetylglucosamine + ACP in the cytosol. (R)-3-Hydroxytetradecanoly-[acyl-carrier-protein]:UDP-N-acetyl-glucosamine 3-O-(3-hydroxytetradecanoyl)transferase (EC 2.3.1.129), encoded by lpxA.
- H2O + UDP-3-O-(beta-hydroxymyristoyl)-N-acetylglucosamine <-> Acetate + UDP-3-O-(beta-hydroxymyristoyl)-D-glucosamine in the cytosol. UDP-3-O-[(3R)-3-hydroxymyristoyl]-N-acetylglucosamine amidohydrolase (EC 3.5.1.108), encoded by lpxC.
- UDP-3-O-(beta-hydroxymyristoyl)-D-glucosamine + HMA -> UDP-2,3-bis(3-hydroxytetradecanoyl)glucosamine + ACP in the cytosol. (3R)-3-hydroxymyristoyl-[acyl-carrier protein]:UDP-3-O-[(3R)-3-hydroxymyristoyl]-alpha-D-glucosamine N-acetyltransferase (EC 2.3.1.191), encoded by lpxD.
- UDP-2,3-bis(3-hydroxytetradecanoyl)glucosamine + Lipid X <-> UDP + Lipid A disaccharide in the cytosol. UDP-2,3-bis(3-hydroxytetradecanoyl)glucosamine:2,3-bis-(3-hydroxytetradecanoyl)-alpha-D-glucosaminyl-1-phosphate 2,3-bis(3-hydroxytetradecanoyl)-glucosaminyltransferase (EC 2.4.1.182), encoded by lpxB.
- ATP + Lipid A disaccharide <-> ADP + H+ + Lipid IV(A) in the cytosol. ATP:2,3,2',3'-tetrakis(3-hydroxytetradecanoyl)-D-glucosaminyl-beta-D-1,6-glucosaminyl-alpha-phosphate 4-O'-phosphotransferase (EC 2.7.1.130), encoded by lpxK.
- H2O + UDP-2,3-bis(3-hydroxytetradecanoyl)glucosamine -> 2 H+ + UMP + Lipid X in the cytosol. UDP-2,3-bis[(3R)-3-hydroxymyristoyl]-alpha-D-glucosamine 2,3-bis[(3R)-3-hydroxymyristoyl]-beta-D-glucosaminyl 1-phosphate phosphohydrolase (EC 3.6.1.54), encoded by lpxH.
- Sedoheptulose7-phosphate -> D-Glycero-D-manno-heptose7-phosphate in the cytosol. D-glycero-beta-D-manno-heptose-7-phosphate aldose-ketose-isomerase (EC 5.3.1.28), no gene assigned.
- ATP + D-Glycero-D-manno-heptose7-phosphate -> ADP + H+ + D-Glycero-D-manno-heptose1-7-bisphosphate in the cytosol. ATP:D-glycero-beta-D-manno-heptose 7-phosphate 1-phosphotransferase (EC 2.7.1.167), no gene assigned.
- H2O + D-Glycero-D-manno-heptose1-7-bisphosphate -> Phosphate + D-Glycero-D-manno-heptose1-phosphate in the cytosol. D-glycero-beta-D-manno-heptose 1,7-bisphosphate 7-phosphohydrolase (EC 3.1.3.82), no gene assigned.
- ATP + D-Glycero-D-manno-heptose1-phosphate -> PPi + ADP-D-glycero-D-manno-heptose in the cytosol. ATP:D-glycero-beta-D-manno-heptose 1-phosphate adenylyltransferase (EC 2.7.7.70), no gene assigned.
- ADP-D-glycero-D-manno-heptose -> ADP-L-glycero-D-manno-heptose in the cytosol. ADP-D-glycero-D-manno-heptose 6-epimerase (EC 5.1.3.20), no gene assigned.

Subsystem: Lipopolysaccharide biosynthesis